Choline/ethanolaminephosphotransferase (Cholinephosphotransferase 1, Chpt1, UniProt Q66H21) (part 5 of 5)

Organism: Rattus norvegicus

Reactions catalysed
CDP-ethanolamine + DG(20:4(5Z,8Z,11Z,14Z)/20:5(5Z,8Z,11Z,14Z,17Z)/0:0) => Cytidine monophosphate + PE(20:4(5Z,8Z,11Z,14Z)/20:5(5Z,8Z,11Z,14Z,17Z))
CDP-Choline + DG(20:4(5Z,8Z,11Z,14Z)/20:5(5Z,8Z,11Z,14Z,17Z)/0:0) => Cytidine monophosphate + Hydrogen Ion + PC(20:4(5Z,8Z,11Z,14Z)/20:5(5Z,8Z,11Z,14Z,17Z))
CDP-ethanolamine + DG(20:4(5Z,8Z,11Z,14Z)/22:0/0:0) => Cytidine monophosphate + PE(20:4(5Z,8Z,11Z,14Z)/22:0)
CDP-Choline + DG(20:4(5Z,8Z,11Z,14Z)/22:0/0:0) => Cytidine monophosphate + Hydrogen Ion + PC(20:4(5Z,8Z,11Z,14Z)/22:0)
CDP-ethanolamine + DG(20:4(5Z,8Z,11Z,14Z)/22:1(13Z)/0:0) => Cytidine monophosphate + PE(20:4(5Z,8Z,11Z,14Z)/22:1(13Z))
CDP-Choline + DG(20:4(5Z,8Z,11Z,14Z)/22:1(13Z)/0:0) => Cytidine monophosphate + Hydrogen Ion + PC(20:4(5Z,8Z,11Z,14Z)/22:1(13Z))
CDP-ethanolamine + DG(20:4(5Z,8Z,11Z,14Z)/22:2(13Z,16Z)/0:0) => Cytidine monophosphate + PE(20:4(5Z,8Z,11Z,14Z)/22:2(13Z,16Z))
CDP-Choline + DG(20:4(5Z,8Z,11Z,14Z)/22:2(13Z,16Z)/0:0) => Cytidine monophosphate + Hydrogen Ion + PC(20:4(5Z,8Z,11Z,14Z)/22:2(13Z,16Z))
CDP-ethanolamine + DG(20:4(5Z,8Z,11Z,14Z)/22:4(7Z,10Z,13Z,16Z)/0:0) => Cytidine monophosphate + PE(20:4(5Z,8Z,11Z,14Z)/22:4(7Z,10Z,13Z,16Z))
CDP-Choline + DG(20:4(5Z,8Z,11Z,14Z)/22:4(7Z,10Z,13Z,16Z)/0:0) => Cytidine monophosphate + Hydrogen Ion + PC(20:4(5Z,8Z,11Z,14Z)/22:4(7Z,10Z,13Z,16Z))
CDP-ethanolamine + DG(20:4(5Z,8Z,11Z,14Z)/22:5(4Z,7Z,10Z,13Z,16Z)/0:0) => Cytidine monophosphate + PE(20:4(5Z,8Z,11Z,14Z)/22:5(4Z,7Z,10Z,13Z,16Z))
CDP-Choline + DG(20:4(5Z,8Z,11Z,14Z)/22:5(4Z,7Z,10Z,13Z,16Z)/0:0) => Cytidine monophosphate + Hydrogen Ion + PC(20:4(5Z,8Z,11Z,14Z)/22:5(4Z,7Z,10Z,13Z,16Z))
CDP-ethanolamine + DG(20:4(5Z,8Z,11Z,14Z)/22:5(7Z,10Z,13Z,16Z,19Z)/0:0) => Cytidine monophosphate + PE(20:4(5Z,8Z,11Z,14Z)/22:5(7Z,10Z,13Z,16Z,19Z))
CDP-Choline + DG(20:4(5Z,8Z,11Z,14Z)/22:5(7Z,10Z,13Z,16Z,19Z)/0:0) => Cytidine monophosphate + Hydrogen Ion + PC(20:4(5Z,8Z,11Z,14Z)/22:5(7Z,10Z,13Z,16Z,19Z))
CDP-ethanolamine + DG(20:4(5Z,8Z,11Z,14Z)/22:6(4Z,7Z,10Z,13Z,16Z,19Z)/0:0) => Cytidine monophosphate + PE(20:4(5Z,8Z,11Z,14Z)/22:6(4Z,7Z,10Z,13Z,16Z,19Z))
CDP-Choline + DG(20:4(5Z,8Z,11Z,14Z)/22:6(4Z,7Z,10Z,13Z,16Z,19Z)/0:0) => Cytidine monophosphate + Hydrogen Ion + PC(20:4(5Z,8Z,11Z,14Z)/22:6(4Z,7Z,10Z,13Z,16Z,19Z))
CDP-ethanolamine + DG(20:4(5Z,8Z,11Z,14Z)/24:0/0:0) => Cytidine monophosphate + PE(20:4(5Z,8Z,11Z,14Z)/24:0)
CDP-Choline + DG(20:4(5Z,8Z,11Z,14Z)/24:0/0:0) => Cytidine monophosphate + Hydrogen Ion + PC(20:4(5Z,8Z,11Z,14Z)/24:0)
CDP-ethanolamine + DG(20:4(5Z,8Z,11Z,14Z)/24:1(15Z)/0:0) => Cytidine monophosphate + PE(20:4(5Z,8Z,11Z,14Z)/24:1(15Z))
CDP-Choline + DG(20:4(5Z,8Z,11Z,14Z)/24:1(15Z)/0:0) => Cytidine monophosphate + Hydrogen Ion + PC(20:4(5Z,8Z,11Z,14Z)/24:1(15Z))
CDP-ethanolamine + DG(20:4(8Z,11Z,14Z,17Z)/20:4(8Z,11Z,14Z,17Z)/0:0) => Cytidine monophosphate + PE(20:4(8Z,11Z,14Z,17Z)/20:4(8Z,11Z,14Z,17Z))
CDP-Choline + DG(20:4(8Z,11Z,14Z,17Z)/20:4(8Z,11Z,14Z,17Z)/0:0) => Cytidine monophosphate + Hydrogen Ion + PC(20:4(8Z,11Z,14Z,17Z)/20:4(8Z,11Z,14Z,17Z))
CDP-ethanolamine + DG(20:4(8Z,11Z,14Z,17Z)/20:5(5Z,8Z,11Z,14Z,17Z)/0:0) => Cytidine monophosphate + PE(20:4(8Z,11Z,14Z,17Z)/20:5(5Z,8Z,11Z,14Z,17Z))
CDP-Choline + DG(20:4(8Z,11Z,14Z,17Z)/20:5(5Z,8Z,11Z,14Z,17Z)/0:0) => Cytidine monophosphate + Hydrogen Ion + PC(20:4(8Z,11Z,14Z,17Z)/20:5(5Z,8Z,11Z,14Z,17Z))
CDP-ethanolamine + DG(20:4(8Z,11Z,14Z,17Z)/22:0/0:0) => Cytidine monophosphate + PE(20:4(8Z,11Z,14Z,17Z)/22:0)
CDP-Choline + DG(20:4(8Z,11Z,14Z,17Z)/22:0/0:0) => Cytidine monophosphate + Hydrogen Ion + PC(20:4(8Z,11Z,14Z,17Z)/22:0)
CDP-ethanolamine + DG(20:4(8Z,11Z,14Z,17Z)/22:1(13Z)/0:0) => Cytidine monophosphate + PE(20:4(8Z,11Z,14Z,17Z)/22:1(13Z))
CDP-Choline + DG(20:4(8Z,11Z,14Z,17Z)/22:1(13Z)/0:0) => Cytidine monophosphate + Hydrogen Ion + PC(20:4(8Z,11Z,14Z,17Z)/22:1(13Z))
CDP-ethanolamine + DG(20:4(8Z,11Z,14Z,17Z)/22:2(13Z,16Z)/0:0) => Cytidine monophosphate + PE(20:4(8Z,11Z,14Z,17Z)/22:2(13Z,16Z))
CDP-Choline + DG(20:4(8Z,11Z,14Z,17Z)/22:2(13Z,16Z)/0:0) => Cytidine monophosphate + Hydrogen Ion + PC(20:4(8Z,11Z,14Z,17Z)/22:2(13Z,16Z))
CDP-ethanolamine + DG(20:4(8Z,11Z,14Z,17Z)/22:4(7Z,10Z,13Z,16Z)/0:0) => Cytidine monophosphate + PE(20:4(8Z,11Z,14Z,17Z)/22:4(7Z,10Z,13Z,16Z))
CDP-Choline + DG(20:4(8Z,11Z,14Z,17Z)/22:4(7Z,10Z,13Z,16Z)/0:0) => Cytidine monophosphate + Hydrogen Ion + PC(20:4(8Z,11Z,14Z,17Z)/22:4(7Z,10Z,13Z,16Z))
CDP-ethanolamine + DG(20:4(8Z,11Z,14Z,17Z)/22:5(4Z,7Z,10Z,13Z,16Z)/0:0) => Cytidine monophosphate + PE(20:4(8Z,11Z,14Z,17Z)/22:5(4Z,7Z,10Z,13Z,16Z))
CDP-Choline + DG(20:4(8Z,11Z,14Z,17Z)/22:5(4Z,7Z,10Z,13Z,16Z)/0:0) => Cytidine monophosphate + Hydrogen Ion + PC(20:4(8Z,11Z,14Z,17Z)/22:5(4Z,7Z,10Z,13Z,16Z))
CDP-ethanolamine + DG(20:4(8Z,11Z,14Z,17Z)/22:5(7Z,10Z,13Z,16Z,19Z)/0:0) => Cytidine monophosphate + PE(20:4(8Z,11Z,14Z,17Z)/22:5(7Z,10Z,13Z,16Z,19Z))
CDP-Choline + DG(20:4(8Z,11Z,14Z,17Z)/22:5(7Z,10Z,13Z,16Z,19Z)/0:0) => Cytidine monophosphate + Hydrogen Ion + PC(20:4(8Z,11Z,14Z,17Z)/22:5(7Z,10Z,13Z,16Z,19Z))
CDP-ethanolamine + DG(20:4(8Z,11Z,14Z,17Z)/22:6(4Z,7Z,10Z,13Z,16Z,19Z)/0:0) => Cytidine monophosphate + PE(20:4(8Z,11Z,14Z,17Z)/22:6(4Z,7Z,10Z,13Z,16Z,19Z))
CDP-Choline + DG(20:4(8Z,11Z,14Z,17Z)/22:6(4Z,7Z,10Z,13Z,16Z,19Z)/0:0) => Cytidine monophosphate + Hydrogen Ion + PC(20:4(8Z,11Z,14Z,17Z)/22:6(4Z,7Z,10Z,13Z,16Z,19Z))
CDP-ethanolamine + DG(20:4(8Z,11Z,14Z,17Z)/24:0/0:0) => Cytidine monophosphate + PE(20:4(8Z,11Z,14Z,17Z)/24:0)
CDP-Choline + DG(20:4(8Z,11Z,14Z,17Z)/24:0/0:0) => Cytidine monophosphate + Hydrogen Ion + PC(20:4(8Z,11Z,14Z,17Z)/24:0)
CDP-ethanolamine + DG(20:4(8Z,11Z,14Z,17Z)/24:1(15Z)/0:0) => Cytidine monophosphate + PE(20:4(8Z,11Z,14Z,17Z)/24:1(15Z))
CDP-Choline + DG(20:4(8Z,11Z,14Z,17Z)/24:1(15Z)/0:0) => Cytidine monophosphate + Hydrogen Ion + PC(20:4(8Z,11Z,14Z,17Z)/24:1(15Z))
CDP-ethanolamine + DG(20:5(5Z,8Z,11Z,14Z,17Z)/20:5(5Z,8Z,11Z,14Z,17Z)/0:0) => Cytidine monophosphate + PE(20:5(5Z,8Z,11Z,14Z,17Z)/20:5(5Z,8Z,11Z,14Z,17Z))
CDP-Choline + DG(20:5(5Z,8Z,11Z,14Z,17Z)/20:5(5Z,8Z,11Z,14Z,17Z)/0:0) => Cytidine monophosphate + Hydrogen Ion + PC(20:5(5Z,8Z,11Z,14Z,17Z)/20:5(5Z,8Z,11Z,14Z,17Z))
CDP-ethanolamine + DG(20:5(5Z,8Z,11Z,14Z,17Z)/22:0/0:0) => Cytidine monophosphate + PE(20:5(5Z,8Z,11Z,14Z,17Z)/22:0)
CDP-Choline + DG(20:5(5Z,8Z,11Z,14Z,17Z)/22:0/0:0) => Cytidine monophosphate + Hydrogen Ion + PC(20:5(5Z,8Z,11Z,14Z,17Z)/22:0)
CDP-ethanolamine + DG(20:5(5Z,8Z,11Z,14Z,17Z)/22:1(13Z)/0:0) => Cytidine monophosphate + PE(20:5(5Z,8Z,11Z,14Z,17Z)/22:1(13Z))
CDP-Choline + DG(20:5(5Z,8Z,11Z,14Z,17Z)/22:1(13Z)/0:0) => Cytidine monophosphate + Hydrogen Ion + PC(20:5(5Z,8Z,11Z,14Z,17Z)/22:1(13Z))
CDP-ethanolamine + DG(20:5(5Z,8Z,11Z,14Z,17Z)/22:2(13Z,16Z)/0:0) => Cytidine monophosphate + PE(20:5(5Z,8Z,11Z,14Z,17Z)/22:2(13Z,16Z))
CDP-Choline + DG(20:5(5Z,8Z,11Z,14Z,17Z)/22:2(13Z,16Z)/0:0) => Cytidine monophosphate + Hydrogen Ion + PC(20:5(5Z,8Z,11Z,14Z,17Z)/22:2(13Z,16Z))
CDP-ethanolamine + DG(20:5(5Z,8Z,11Z,14Z,17Z)/22:4(7Z,10Z,13Z,16Z)/0:0) => Cytidine monophosphate + PE(20:5(5Z,8Z,11Z,14Z,17Z)/22:4(7Z,10Z,13Z,16Z))
CDP-Choline + DG(20:5(5Z,8Z,11Z,14Z,17Z)/22:4(7Z,10Z,13Z,16Z)/0:0) => Cytidine monophosphate + Hydrogen Ion + PC(20:5(5Z,8Z,11Z,14Z,17Z)/22:4(7Z,10Z,13Z,16Z))
CDP-ethanolamine + DG(20:5(5Z,8Z,11Z,14Z,17Z)/22:5(4Z,7Z,10Z,13Z,16Z)/0:0) => Cytidine monophosphate + PE(20:5(5Z,8Z,11Z,14Z,17Z)/22:5(4Z,7Z,10Z,13Z,16Z))
CDP-Choline + DG(20:5(5Z,8Z,11Z,14Z,17Z)/22:5(4Z,7Z,10Z,13Z,16Z)/0:0) => Cytidine monophosphate + Hydrogen Ion + PC(20:5(5Z,8Z,11Z,14Z,17Z)/22:5(4Z,7Z,10Z,13Z,16Z))
CDP-ethanolamine + DG(20:5(5Z,8Z,11Z,14Z,17Z)/22:5(7Z,10Z,13Z,16Z,19Z)/0:0) => Cytidine monophosphate + PE(20:5(5Z,8Z,11Z,14Z,17Z)/22:5(7Z,10Z,13Z,16Z,19Z))
CDP-Choline + DG(20:5(5Z,8Z,11Z,14Z,17Z)/22:5(7Z,10Z,13Z,16Z,19Z)/0:0) => Cytidine monophosphate + Hydrogen Ion + PC(20:5(5Z,8Z,11Z,14Z,17Z)/22:5(7Z,10Z,13Z,16Z,19Z))
CDP-ethanolamine + DG(20:5(5Z,8Z,11Z,14Z,17Z)/22:6(4Z,7Z,10Z,13Z,16Z,19Z)/0:0) => Cytidine monophosphate + PE(20:5(5Z,8Z,11Z,14Z,17Z)/22:6(4Z,7Z,10Z,13Z,16Z,19Z))
CDP-Choline + DG(20:5(5Z,8Z,11Z,14Z,17Z)/22:6(4Z,7Z,10Z,13Z,16Z,19Z)/0:0) => Cytidine monophosphate + Hydrogen Ion + PC(20:5(5Z,8Z,11Z,14Z,17Z)/22:6(4Z,7Z,10Z,13Z,16Z,19Z))
CDP-ethanolamine + DG(20:5(5Z,8Z,11Z,14Z,17Z)/24:0/0:0) => Cytidine monophosphate + PE(20:5(5Z,8Z,11Z,14Z,17Z)/24:0)
CDP-Choline + DG(20:5(5Z,8Z,11Z,14Z,17Z)/24:0/0:0) => Cytidine monophosphate + Hydrogen Ion + PC(20:5(5Z,8Z,11Z,14Z,17Z)/24:0)
CDP-ethanolamine + DG(20:5(5Z,8Z,11Z,14Z,17Z)/24:1(15Z)/0:0) => Cytidine monophosphate + PE(20:5(5Z,8Z,11Z,14Z,17Z)/24:1(15Z))
CDP-Choline + DG(20:5(5Z,8Z,11Z,14Z,17Z)/24:1(15Z)/0:0) => Cytidine monophosphate + Hydrogen Ion + PC(20:5(5Z,8Z,11Z,14Z,17Z)/24:1(15Z))
CDP-ethanolamine + DG(22:0/22:0/0:0) => Cytidine monophosphate + PE(22:0/22:0)
CDP-Choline + DG(22:0/22:0/0:0) => Cytidine monophosphate + Hydrogen Ion + PC(22:0/22:0)
CDP-ethanolamine + DG(22:0/22:1(13Z)/0:0) => Cytidine monophosphate + PE(22:0/22:1(13Z))
CDP-Choline + DG(22:0/22:1(13Z)/0:0) => Cytidine monophosphate + Hydrogen Ion + PC(22:0/22:1(13Z))
CDP-ethanolamine + DG(22:0/22:2(13Z,16Z)/0:0) => Cytidine monophosphate + PE(22:0/22:2(13Z,16Z))
CDP-Choline + DG(22:0/22:2(13Z,16Z)/0:0) => Cytidine monophosphate + Hydrogen Ion + PC(22:0/22:2(13Z,16Z))
CDP-ethanolamine + DG(22:0/22:4(7Z,10Z,13Z,16Z)/0:0) => Cytidine monophosphate + PE(22:0/22:4(7Z,10Z,13Z,16Z))
CDP-Choline + DG(22:0/22:4(7Z,10Z,13Z,16Z)/0:0) => Cytidine monophosphate + Hydrogen Ion + PC(22:0/22:4(7Z,10Z,13Z,16Z))
CDP-ethanolamine + DG(22:0/22:5(4Z,7Z,10Z,13Z,16Z)/0:0) => Cytidine monophosphate + PE(22:0/22:5(4Z,7Z,10Z,13Z,16Z))
CDP-Choline + DG(22:0/22:5(4Z,7Z,10Z,13Z,16Z)/0:0) => Cytidine monophosphate + Hydrogen Ion + PC(22:0/22:5(4Z,7Z,10Z,13Z,16Z))
CDP-ethanolamine + DG(22:0/22:5(7Z,10Z,13Z,16Z,19Z)/0:0) => Cytidine monophosphate + PE(22:0/22:5(7Z,10Z,13Z,16Z,19Z))
CDP-Choline + DG(22:0/22:5(7Z,10Z,13Z,16Z,19Z)/0:0) => Cytidine monophosphate + Hydrogen Ion + PC(22:0/22:5(7Z,10Z,13Z,16Z,19Z))
CDP-ethanolamine + DG(22:0/22:6(4Z,7Z,10Z,13Z,16Z,19Z)/0:0) => Cytidine monophosphate + PE(22:0/22:6(4Z,7Z,10Z,13Z,16Z,19Z))
CDP-Choline + DG(22:0/22:6(4Z,7Z,10Z,13Z,16Z,19Z)/0:0) => Cytidine monophosphate + Hydrogen Ion + PC(22:0/22:6(4Z,7Z,10Z,13Z,16Z,19Z))
CDP-ethanolamine + DG(22:0/24:0/0:0) => Cytidine monophosphate + PE(22:0/24:0)
CDP-Choline + DG(22:0/24:0/0:0) => Cytidine monophosphate + Hydrogen Ion + PC(22:0/24:0)
CDP-ethanolamine + DG(22:0/24:1(15Z)/0:0) => Cytidine monophosphate + PE(22:0/24:1(15Z))
CDP-Choline + DG(22:0/24:1(15Z)/0:0) => Cytidine monophosphate + Hydrogen Ion + PC(22:0/24:1(15Z))
CDP-ethanolamine + DG(22:1(13Z)/22:1(13Z)/0:0) => Cytidine monophosphate + PE(22:1(13Z)/22:1(13Z))
CDP-Choline + DG(22:1(13Z)/22:1(13Z)/0:0) => Cytidine monophosphate + Hydrogen Ion + PC(22:1(13Z)/22:1(13Z))
CDP-ethanolamine + DG(22:1(13Z)/22:2(13Z,16Z)/0:0) => Cytidine monophosphate + PE(22:1(13Z)/22:2(13Z,16Z))
CDP-Choline + DG(22:1(13Z)/22:2(13Z,16Z)/0:0) => Cytidine monophosphate + Hydrogen Ion + PC(22:1(13Z)/22:2(13Z,16Z))
CDP-ethanolamine + DG(22:1(13Z)/22:4(7Z,10Z,13Z,16Z)/0:0) => Cytidine monophosphate + PE(22:1(13Z)/22:4(7Z,10Z,13Z,16Z))
CDP-Choline + DG(22:1(13Z)/22:4(7Z,10Z,13Z,16Z)/0:0) => Cytidine monophosphate + Hydrogen Ion + PC(22:1(13Z)/22:4(7Z,10Z,13Z,16Z))
CDP-ethanolamine + DG(22:1(13Z)/22:5(4Z,7Z,10Z,13Z,16Z)/0:0) => Cytidine monophosphate + PE(22:1(13Z)/22:5(4Z,7Z,10Z,13Z,16Z))
CDP-Choline + DG(22:1(13Z)/22:5(4Z,7Z,10Z,13Z,16Z)/0:0) => Cytidine monophosphate + Hydrogen Ion + PC(22:1(13Z)/22:5(4Z,7Z,10Z,13Z,16Z))
CDP-ethanolamine + DG(22:1(13Z)/22:5(7Z,10Z,13Z,16Z,19Z)/0:0) => Cytidine monophosphate + PE(22:1(13Z)/22:5(7Z,10Z,13Z,16Z,19Z))
CDP-Choline + DG(22:1(13Z)/22:5(7Z,10Z,13Z,16Z,19Z)/0:0) => Cytidine monophosphate + Hydrogen Ion + PC(22:1(13Z)/22:5(7Z,10Z,13Z,16Z,19Z))
CDP-ethanolamine + DG(22:1(13Z)/22:6(4Z,7Z,10Z,13Z,16Z,19Z)/0:0) => Cytidine monophosphate + PE(22:1(13Z)/22:6(4Z,7Z,10Z,13Z,16Z,19Z))
CDP-Choline + DG(22:1(13Z)/22:6(4Z,7Z,10Z,13Z,16Z,19Z)/0:0) => Cytidine monophosphate + Hydrogen Ion + PC(22:1(13Z)/22:6(4Z,7Z,10Z,13Z,16Z,19Z))
CDP-ethanolamine + DG(22:1(13Z)/24:0/0:0) => Cytidine monophosphate + PE(22:1(13Z)/24:0)
CDP-Choline + DG(22:1(13Z)/24:0/0:0) => Cytidine monophosphate + Hydrogen Ion + PC(22:1(13Z)/24:0)
CDP-ethanolamine + DG(22:1(13Z)/24:1(15Z)/0:0) => Cytidine monophosphate + PE(22:1(13Z)/24:1(15Z))
CDP-Choline + DG(22:1(13Z)/24:1(15Z)/0:0) => Cytidine monophosphate + Hydrogen Ion + PC(22:1(13Z)/24:1(15Z))
CDP-ethanolamine + DG(22:2(13Z,16Z)/22:2(13Z,16Z)/0:0) => Cytidine monophosphate + PE(22:2(13Z,16Z)/22:2(13Z,16Z))
CDP-Choline + DG(22:2(13Z,16Z)/22:2(13Z,16Z)/0:0) => Cytidine monophosphate + Hydrogen Ion + PC(22:2(13Z,16Z)/22:2(13Z,16Z))
CDP-ethanolamine + DG(22:2(13Z,16Z)/22:4(7Z,10Z,13Z,16Z)/0:0) => Cytidine monophosphate + PE(22:2(13Z,16Z)/22:4(7Z,10Z,13Z,16Z))
CDP-Choline + DG(22:2(13Z,16Z)/22:4(7Z,10Z,13Z,16Z)/0:0) => Cytidine monophosphate + Hydrogen Ion + PC(22:2(13Z,16Z)/22:4(7Z,10Z,13Z,16Z))
CDP-ethanolamine + DG(22:2(13Z,16Z)/22:5(4Z,7Z,10Z,13Z,16Z)/0:0) => Cytidine monophosphate + PE(22:2(13Z,16Z)/22:5(4Z,7Z,10Z,13Z,16Z))
CDP-Choline + DG(22:2(13Z,16Z)/22:5(4Z,7Z,10Z,13Z,16Z)/0:0) => Cytidine monophosphate + Hydrogen Ion + PC(22:2(13Z,16Z)/22:5(4Z,7Z,10Z,13Z,16Z))
CDP-ethanolamine + DG(22:2(13Z,16Z)/22:5(7Z,10Z,13Z,16Z,19Z)/0:0) => Cytidine monophosphate + PE(22:2(13Z,16Z)/22:5(7Z,10Z,13Z,16Z,19Z))
CDP-Choline + DG(22:2(13Z,16Z)/22:5(7Z,10Z,13Z,16Z,19Z)/0:0) => Cytidine monophosphate + Hydrogen Ion + PC(22:2(13Z,16Z)/22:5(7Z,10Z,13Z,16Z,19Z))
CDP-ethanolamine + DG(22:2(13Z,16Z)/22:6(4Z,7Z,10Z,13Z,16Z,19Z)/0:0) => Cytidine monophosphate + PE(22:2(13Z,16Z)/22:6(4Z,7Z,10Z,13Z,16Z,19Z))
CDP-Choline + DG(22:2(13Z,16Z)/22:6(4Z,7Z,10Z,13Z,16Z,19Z)/0:0) => Cytidine monophosphate + Hydrogen Ion + PC(22:2(13Z,16Z)/22:6(4Z,7Z,10Z,13Z,16Z,19Z))
CDP-ethanolamine + DG(22:2(13Z,16Z)/24:0/0:0) => Cytidine monophosphate + PE(22:2(13Z,16Z)/24:0)
CDP-Choline + DG(22:2(13Z,16Z)/24:0/0:0) => Cytidine monophosphate + Hydrogen Ion + PC(22:2(13Z,16Z)/24:0)
CDP-ethanolamine + DG(22:2(13Z,16Z)/24:1(15Z)/0:0) => Cytidine monophosphate + PE(22:2(13Z,16Z)/24:1(15Z))
CDP-Choline + DG(22:2(13Z,16Z)/24:1(15Z)/0:0) => Cytidine monophosphate + Hydrogen Ion + PC(22:2(13Z,16Z)/24:1(15Z))
CDP-ethanolamine + DG(22:4(7Z,10Z,13Z,16Z)/22:4(7Z,10Z,13Z,16Z)/0:0) => Cytidine monophosphate + PE(22:4(7Z,10Z,13Z,16Z)/22:4(7Z,10Z,13Z,16Z))
CDP-Choline + DG(22:4(7Z,10Z,13Z,16Z)/22:4(7Z,10Z,13Z,16Z)/0:0) => Cytidine monophosphate + Hydrogen Ion + PC(22:4(7Z,10Z,13Z,16Z)/22:4(7Z,10Z,13Z,16Z))
CDP-ethanolamine + DG(22:4(7Z,10Z,13Z,16Z)/22:5(4Z,7Z,10Z,13Z,16Z)/0:0) => Cytidine monophosphate + PE(22:4(7Z,10Z,13Z,16Z)/22:5(4Z,7Z,10Z,13Z,16Z))
CDP-Choline + DG(22:4(7Z,10Z,13Z,16Z)/22:5(4Z,7Z,10Z,13Z,16Z)/0:0) => Cytidine monophosphate + Hydrogen Ion + PC(22:4(7Z,10Z,13Z,16Z)/22:5(4Z,7Z,10Z,13Z,16Z))
CDP-ethanolamine + DG(22:4(7Z,10Z,13Z,16Z)/22:5(7Z,10Z,13Z,16Z,19Z)/0:0) => Cytidine monophosphate + PE(22:4(7Z,10Z,13Z,16Z)/22:5(7Z,10Z,13Z,16Z,19Z))
CDP-Choline + DG(22:4(7Z,10Z,13Z,16Z)/22:5(7Z,10Z,13Z,16Z,19Z)/0:0) => Cytidine monophosphate + Hydrogen Ion + PC(22:4(7Z,10Z,13Z,16Z)/22:5(7Z,10Z,13Z,16Z,19Z))
CDP-ethanolamine + DG(22:4(7Z,10Z,13Z,16Z)/22:6(4Z,7Z,10Z,13Z,16Z,19Z)/0:0) => Cytidine monophosphate + PE(22:4(7Z,10Z,13Z,16Z)/22:6(4Z,7Z,10Z,13Z,16Z,19Z))
CDP-Choline + DG(22:4(7Z,10Z,13Z,16Z)/22:6(4Z,7Z,10Z,13Z,16Z,19Z)/0:0) => Cytidine monophosphate + Hydrogen Ion + PC(22:4(7Z,10Z,13Z,16Z)/22:6(4Z,7Z,10Z,13Z,16Z,19Z))
CDP-ethanolamine + DG(22:4(7Z,10Z,13Z,16Z)/24:0/0:0) => Cytidine monophosphate + PE(22:4(7Z,10Z,13Z,16Z)/24:0)
CDP-Choline + DG(22:4(7Z,10Z,13Z,16Z)/24:0/0:0) => Cytidine monophosphate + Hydrogen Ion + PC(22:4(7Z,10Z,13Z,16Z)/24:0)
CDP-ethanolamine + DG(22:4(7Z,10Z,13Z,16Z)/24:1(15Z)/0:0) => Cytidine monophosphate + PE(22:4(7Z,10Z,13Z,16Z)/24:1(15Z))
CDP-Choline + DG(22:4(7Z,10Z,13Z,16Z)/24:1(15Z)/0:0) => Cytidine monophosphate + Hydrogen Ion + PC(22:4(7Z,10Z,13Z,16Z)/24:1(15Z))
CDP-ethanolamine + DG(22:5(4Z,7Z,10Z,13Z,16Z)/22:5(4Z,7Z,10Z,13Z,16Z)/0:0) => Cytidine monophosphate + PE(22:5(4Z,7Z,10Z,13Z,16Z)/22:5(4Z,7Z,10Z,13Z,16Z))
CDP-Choline + DG(22:5(4Z,7Z,10Z,13Z,16Z)/22:5(4Z,7Z,10Z,13Z,16Z)/0:0) => Cytidine monophosphate + Hydrogen Ion + PC(22:5(4Z,7Z,10Z,13Z,16Z)/22:5(4Z,7Z,10Z,13Z,16Z))
CDP-ethanolamine + DG(22:5(4Z,7Z,10Z,13Z,16Z)/22:5(7Z,10Z,13Z,16Z,19Z)/0:0) => Cytidine monophosphate + PE(22:5(4Z,7Z,10Z,13Z,16Z)/22:5(7Z,10Z,13Z,16Z,19Z))
CDP-Choline + DG(22:5(4Z,7Z,10Z,13Z,16Z)/22:5(7Z,10Z,13Z,16Z,19Z)/0:0) => Cytidine monophosphate + Hydrogen Ion + PC(22:5(4Z,7Z,10Z,13Z,16Z)/22:5(7Z,10Z,13Z,16Z,19Z))
CDP-ethanolamine + DG(22:5(4Z,7Z,10Z,13Z,16Z)/22:6(4Z,7Z,10Z,13Z,16Z,19Z)/0:0) => Cytidine monophosphate + PE(22:5(4Z,7Z,10Z,13Z,16Z)/22:6(4Z,7Z,10Z,13Z,16Z,19Z))
CDP-Choline + DG(22:5(4Z,7Z,10Z,13Z,16Z)/22:6(4Z,7Z,10Z,13Z,16Z,19Z)/0:0) => Cytidine monophosphate + Hydrogen Ion + PC(22:5(4Z,7Z,10Z,13Z,16Z)/22:6(4Z,7Z,10Z,13Z,16Z,19Z))
CDP-ethanolamine + DG(22:5(4Z,7Z,10Z,13Z,16Z)/24:0/0:0) => Cytidine monophosphate + PE(22:5(4Z,7Z,10Z,13Z,16Z)/24:0)
CDP-Choline + DG(22:5(4Z,7Z,10Z,13Z,16Z)/24:0/0:0) => Cytidine monophosphate + Hydrogen Ion + PC(22:5(4Z,7Z,10Z,13Z,16Z)/24:0)
CDP-ethanolamine + DG(22:5(4Z,7Z,10Z,13Z,16Z)/24:1(15Z)/0:0) => Cytidine monophosphate + PE(22:5(4Z,7Z,10Z,13Z,16Z)/24:1(15Z))
CDP-Choline + DG(22:5(4Z,7Z,10Z,13Z,16Z)/24:1(15Z)/0:0) => Cytidine monophosphate + Hydrogen Ion + PC(22:5(4Z,7Z,10Z,13Z,16Z)/24:1(15Z))
CDP-ethanolamine + DG(22:5(7Z,10Z,13Z,16Z,19Z)/22:5(7Z,10Z,13Z,16Z,19Z)/0:0) => Cytidine monophosphate + PE(22:5(7Z,10Z,13Z,16Z,19Z)/22:5(7Z,10Z,13Z,16Z,19Z))
CDP-Choline + DG(22:5(7Z,10Z,13Z,16Z,19Z)/22:5(7Z,10Z,13Z,16Z,19Z)/0:0) => Cytidine monophosphate + Hydrogen Ion + PC(22:5(7Z,10Z,13Z,16Z,19Z)/22:5(7Z,10Z,13Z,16Z,19Z))
CDP-ethanolamine + DG(22:5(7Z,10Z,13Z,16Z,19Z)/22:6(4Z,7Z,10Z,13Z,16Z,19Z)/0:0) => Cytidine monophosphate + PE(22:5(7Z,10Z,13Z,16Z,19Z)/22:6(4Z,7Z,10Z,13Z,16Z,19Z))
CDP-Choline + DG(22:5(7Z,10Z,13Z,16Z,19Z)/22:6(4Z,7Z,10Z,13Z,16Z,19Z)/0:0) => Cytidine monophosphate + Hydrogen Ion + PC(22:5(7Z,10Z,13Z,16Z,19Z)/22:6(4Z,7Z,10Z,13Z,16Z,19Z))
CDP-ethanolamine + DG(22:5(7Z,10Z,13Z,16Z,19Z)/24:0/0:0) => Cytidine monophosphate + PE(22:5(7Z,10Z,13Z,16Z,19Z)/24:0)
CDP-Choline + DG(22:5(7Z,10Z,13Z,16Z,19Z)/24:0/0:0) => Cytidine monophosphate + Hydrogen Ion + PC(22:5(7Z,10Z,13Z,16Z,19Z)/24:0)
CDP-ethanolamine + DG(22:5(7Z,10Z,13Z,16Z,19Z)/24:1(15Z)/0:0) => Cytidine monophosphate + PE(22:5(7Z,10Z,13Z,16Z,19Z)/24:1(15Z))
CDP-Choline + DG(22:5(7Z,10Z,13Z,16Z,19Z)/24:1(15Z)/0:0) => Cytidine monophosphate + Hydrogen Ion + PC(22:5(7Z,10Z,13Z,16Z,19Z)/24:1(15Z))
CDP-ethanolamine + DG(22:6(4Z,7Z,10Z,13Z,16Z,19Z)/22:6(4Z,7Z,10Z,13Z,16Z,19Z)/0:0) => Cytidine monophosphate + PE(22:6(4Z,7Z,10Z,13Z,16Z,19Z)/22:6(4Z,7Z,10Z,13Z,16Z,19Z))
CDP-Choline + DG(22:6(4Z,7Z,10Z,13Z,16Z,19Z)/22:6(4Z,7Z,10Z,13Z,16Z,19Z)/0:0) => Cytidine monophosphate + Hydrogen Ion + PC(22:6(4Z,7Z,10Z,13Z,16Z,19Z)/22:6(4Z,7Z,10Z,13Z,16Z,19Z))
CDP-ethanolamine + DG(22:6(4Z,7Z,10Z,13Z,16Z,19Z)/24:0/0:0) => Cytidine monophosphate + PE(22:6(4Z,7Z,10Z,13Z,16Z,19Z)/24:0)
CDP-Choline + DG(22:6(4Z,7Z,10Z,13Z,16Z,19Z)/24:0/0:0) => Cytidine monophosphate + Hydrogen Ion + PC(22:6(4Z,7Z,10Z,13Z,16Z,19Z)/24:0)
CDP-ethanolamine + DG(22:6(4Z,7Z,10Z,13Z,16Z,19Z)/24:1(15Z)/0:0) => Cytidine monophosphate + PE(22:6(4Z,7Z,10Z,13Z,16Z,19Z)/24:1(15Z))
CDP-Choline + DG(22:6(4Z,7Z,10Z,13Z,16Z,19Z)/24:1(15Z)/0:0) => Cytidine monophosphate + Hydrogen Ion + PC(22:6(4Z,7Z,10Z,13Z,16Z,19Z)/24:1(15Z))
CDP-ethanolamine + DG(24:0/24:0/0:0) => Cytidine monophosphate + PE(24:0/24:0)
CDP-Choline + DG(24:0/24:0/0:0) => Cytidine monophosphate + Hydrogen Ion + PC(24:0/24:0)
CDP-ethanolamine + DG(24:0/24:1(15Z)/0:0) => Cytidine monophosphate + PE(24:0/24:1(15Z))
CDP-Choline + DG(24:0/24:1(15Z)/0:0) => Cytidine monophosphate + Hydrogen Ion + PC(24:0/24:1(15Z))
CDP-ethanolamine + DG(24:1(15Z)/24:1(15Z)/0:0) => Cytidine monophosphate + PE(24:1(15Z)/24:1(15Z))
CDP-Choline + DG(24:1(15Z)/24:1(15Z)/0:0) => Cytidine monophosphate + Hydrogen Ion + PC(24:1(15Z)/24:1(15Z))

Function
Catalyzes phosphatidylcholine biosynthesis from CDP-choline. It thereby plays a central role in the formation and maintenance of vesicular membranes (By similarity).